A KEGG organism pathway
Organism: Brucella abortus A13334 (Prokaryotes > Bacteria > Alphaproteobacteria > Brucella)
Projected from a reference pathway through KEGG orthologs, so not all of it need apply to this organism.

Reaction sequence 1
Step 1: Pyruvate => (S)-2-Acetolactate. (S)-2-Acetolactate + CO2 <=> 2 Pyruvate (R00226, EC 2.2.1.6). Catalysed by acetolactate synthase I/II/III large subunit: BAA13334_I01756, BAA13334_II00683; acetolactate synthase I/III small subunit: BAA13334_I01758.
Step 2: (S)-2-Acetolactate <=> 3-Hydroxy-3-methyl-2-oxobutanoic acid (R05071, EC 1.1.1.86). Catalysed by ketol-acid reductoisomerase: BAA13334_I01772.
Step 3: 3-Hydroxy-3-methyl-2-oxobutanoic acid => (R)-2,3-Dihydroxy-3-methylbutanoate. (R)-2,3-Dihydroxy-3-methylbutanoate + NADP+ <=> 3-Hydroxy-3-methyl-2-oxobutanoic acid + NADPH + H+ (R04440, EC 1.1.1.86). Catalysed by ketol-acid reductoisomerase: BAA13334_I01772.
Alternative to steps 2-3: (S)-2-Acetolactate => (R)-2,3-Dihydroxy-3-methylbutanoate. (R)-2,3-Dihydroxy-3-methylbutanoate + NADP+ <=> (S)-2-Acetolactate + NADPH + H+ (R04439, EC 1.1.1.86). Catalysed by ketol-acid reductoisomerase: BAA13334_I01772.
Step 4: (R)-2,3-Dihydroxy-3-methylbutanoate => 3-Methyl-2-oxobutanoic acid. (R)-2,3-Dihydroxy-3-methylbutanoate <=> 3-Methyl-2-oxobutanoic acid + H2O (R04441, EC 4.2.1.9). Catalysed by dihydroxy-acid dehydratase: BAA13334_I00313.
Step 5: 3-Methyl-2-oxobutanoic acid <=> L-Valine. L-Valine + 2-Oxoglutarate <=> 3-Methyl-2-oxobutanoic acid + L-Glutamate (R01214, EC 2.6.1.42). Catalysed by branched-chain amino acid aminotransferase: BAA13334_II01133.
Step 6: New starting compound: 2-Oxobutanoate => (S)-2-Aceto-2-hydroxybutanoate. Pyruvate + 2-Oxobutanoate <=> (S)-2-Aceto-2-hydroxybutanoate + CO2 (R08648, EC 2.2.1.6). Catalysed by acetolactate synthase I/II/III large subunit: BAA13334_I01756, BAA13334_II00683; acetolactate synthase I/III small subunit: BAA13334_I01758.
Step 7: (S)-2-Aceto-2-hydroxybutanoate <=> (R)-3-Hydroxy-3-methyl-2-oxopentanoate (R05069, EC 1.1.1.86). Catalysed by ketol-acid reductoisomerase: BAA13334_I01772.
Step 8: (R)-3-Hydroxy-3-methyl-2-oxopentanoate => (R)-2,3-Dihydroxy-3-methylpentanoate. (R)-2,3-Dihydroxy-3-methylpentanoate + NADP+ <=> (R)-3-Hydroxy-3-methyl-2-oxopentanoate + NADPH + H+ (R05068, EC 1.1.1.86). Catalysed by ketol-acid reductoisomerase: BAA13334_I01772.
Step 9: (R)-2,3-Dihydroxy-3-methylpentanoate => (S)-3-Methyl-2-oxopentanoic acid. (R)-2,3-Dihydroxy-3-methylpentanoate <=> (S)-3-Methyl-2-oxopentanoic acid + H2O (R05070, EC 4.2.1.9). Catalysed by dihydroxy-acid dehydratase: BAA13334_I00313.
Step 10: (S)-3-Methyl-2-oxopentanoic acid <=> L-Isoleucine. L-Isoleucine + 2-Oxoglutarate <=> (S)-3-Methyl-2-oxopentanoic acid + L-Glutamate (R02199, EC 2.6.1.42). Catalysed by branched-chain amino acid aminotransferase: BAA13334_II01133.

Reaction sequence 2
Step 1: Oxaloacetate + Acetyl-CoA => Citrate. Citrate + CoA <=> Acetyl-CoA + H2O + Oxaloacetate (R00351, EC 2.3.3.1). Catalysed by citrate synthase: BAA13334_I02143.
Step 2: Citrate => Isocitrate. Citrate <=> cis-Aconitate + H2O (R01325, EC 4.2.1.3). Catalysed by aconitate hydratase A / 2-methylisocitrate dehydratase: BAA13334_I00325. Then: Isocitrate <=> cis-Aconitate + H2O (R01900, EC 4.2.1.3). Catalysed by aconitate hydratase A / 2-methylisocitrate dehydratase: BAA13334_I00325. Alternatively: Citrate <=> Isocitrate (R01324, EC 4.2.1.3). Catalysed by aconitate hydratase A / 2-methylisocitrate dehydratase: BAA13334_I00325.
Step 3: Isocitrate => 2-Oxoglutarate. Isocitrate + NADP+ <=> Oxalosuccinate + NADPH + H+ (R01899, EC 1.1.1.42). Catalysed by isocitrate dehydrogenase: BAA13334_I02062. Then: Oxalosuccinate <=> 2-Oxoglutarate + CO2 (R00268, EC 1.1.1.42). Catalysed by isocitrate dehydrogenase: BAA13334_I02062. Alternatively: Isocitrate + NADP+ <=> 2-Oxoglutarate + CO2 + NADPH + H+ (R00267, EC 1.1.1.42). Catalysed by isocitrate dehydrogenase: BAA13334_I02062.

Reaction sequence 3
Step 1: L-Glutamate => N-Acetyl-L-glutamate. Acetyl-CoA + L-Glutamate <=> CoA + N-Acetyl-L-glutamate (R00259, EC 2.3.1.1). Catalysed by glutamate N-acetyltransferase / amino-acid N-acetyltransferase: BAA13334_I00884.
Step 2: N-Acetyl-L-glutamate => N-Acetyl-L-glutamate 5-phosphate. ATP + N-Acetyl-L-glutamate <=> ADP + N-Acetyl-L-glutamate 5-phosphate (R02649, EC 2.7.2.8). Catalysed by acetylglutamate kinase: BAA13334_II01755.
Step 3: N-Acetyl-L-glutamate 5-phosphate => N-Acetyl-L-glutamate 5-semialdehyde. N-Acetyl-L-glutamate 5-semialdehyde + Orthophosphate + NADP+ <=> N-Acetyl-L-glutamate 5-phosphate + NADPH + H+ (R03443, EC 1.2.1.38). Catalysed by N-acetyl-gamma-glutamyl-phosphate reductase: BAA13334_I02709.
Step 4: N-Acetyl-L-glutamate 5-semialdehyde => N-Acetylornithine. N-Acetylornithine + 2-Oxoglutarate <=> N-Acetyl-L-glutamate 5-semialdehyde + L-Glutamate (R02283, EC 2.6.1.11). Catalysed by acetylornithine/N-succinyldiaminopimelate aminotransferase: BAA13334_I03440.
Step 5: N-Acetylornithine => L-Ornithine. N-Acetylornithine + L-Glutamate <=> L-Ornithine + N-Acetyl-L-glutamate (R02282, EC 2.3.1.35). Catalysed by glutamate N-acetyltransferase / amino-acid N-acetyltransferase: BAA13334_I00884.

Reaction sequence 4
Step 1: 3-Methyl-2-oxobutanoic acid + Acetyl-CoA => alpha-Isopropylmalate. alpha-Isopropylmalate + CoA <=> Acetyl-CoA + 3-Methyl-2-oxobutanoic acid + H2O (R01213, EC 2.3.3.13). Catalysed by 2-isopropylmalate synthase: BAA13334_I01464, BAA13334_I02879.
Step 2: alpha-Isopropylmalate => (2R,3S)-3-Isopropylmalate. alpha-Isopropylmalate <=> 2-Isopropylmaleate + H2O (R03968, EC 4.2.1.33). Catalysed by 3-isopropylmalate/(R)-2-methylmalate dehydratase large subunit: BAA13334_I00942; 3-isopropylmalate/(R)-2-methylmalate dehydratase small subunit: BAA13334_II00797. Then: (2R,3S)-3-Isopropylmalate <=> 2-Isopropylmaleate + H2O (R04001, EC 4.2.1.33). Catalysed by 3-isopropylmalate/(R)-2-methylmalate dehydratase large subunit: BAA13334_I00942; 3-isopropylmalate/(R)-2-methylmalate dehydratase small subunit: BAA13334_II00797.
Step 3: (2R,3S)-3-Isopropylmalate => 4-Methyl-2-oxopentanoate. (2R,3S)-3-Isopropylmalate + NAD+ <=> (2S)-2-Isopropyl-3-oxosuccinate + NADH + H+ (R04426, EC 1.1.1.85). Catalysed by 3-isopropylmalate dehydrogenase: BAA13334_II00785. Then: 4-Methyl-2-oxopentanoate + CO2 <=> (2S)-2-Isopropyl-3-oxosuccinate (R01652). Non-enzymatic.

Reaction sequence 5 (genes listed for only part of it)
Step 1: Pyruvate => (R)-2-Methylmalate. Reaction R07399. No gene is listed for this step.
Step 2: (R)-2-Methylmalate => 2-Methylmaleate. (R)-2-Methylmalate <=> 2-Methylmaleate + H2O (R03896, EC 4.2.1.35). Catalysed by 3-isopropylmalate/(R)-2-methylmalate dehydratase large subunit: BAA13334_I00942; 3-isopropylmalate/(R)-2-methylmalate dehydratase small subunit: BAA13334_II00797.
Step 3: 2-Methylmaleate => D-erythro-3-Methylmalate. 2-Methylmaleate + H2O <=> D-erythro-3-Methylmalate (R03898, EC 4.2.1.35). Catalysed by 3-isopropylmalate/(R)-2-methylmalate dehydratase large subunit: BAA13334_I00942; 3-isopropylmalate/(R)-2-methylmalate dehydratase small subunit: BAA13334_II00797.
Step 4: D-erythro-3-Methylmalate => 2-Oxobutanoate. 2-Oxobutanoate + CO2 + NADH + H+ <=> D-erythro-3-Methylmalate + NAD+ (R00994, EC 1.1.1.85). Catalysed by 3-isopropylmalate dehydrogenase: BAA13334_II00785.

Further reactions
L-Aspartate => 4-Phospho-L-aspartate. ATP + L-Aspartate <=> ADP + 4-Phospho-L-aspartate (R00480, EC 2.7.2.4). Catalysed by aspartate kinase: BAA13334_I01004.
4-Phospho-L-aspartate => L-Aspartate 4-semialdehyde. L-Aspartate 4-semialdehyde + Orthophosphate + NADP+ <=> 4-Phospho-L-aspartate + NADPH + H+ (R02291, EC 1.2.1.11). Catalysed by aspartate-semialdehyde dehydrogenase: BAA13334_II00792.
Links 2-Oxoglutarate + L-Phenylalanine and L-Glutamate + Phenylpyruvate. L-Phenylalanine + 2-Oxoglutarate <=> Phenylpyruvate + L-Glutamate (R00694, EC 2.6.1.1). Catalysed by aspartate aminotransferase: BAA13334_I01584.
Links 2-Oxoglutarate + L-Tyrosine and L-Glutamate + 3-(4-Hydroxyphenyl)pyruvate. L-Tyrosine + 2-Oxoglutarate <=> 3-(4-Hydroxyphenyl)pyruvate + L-Glutamate (R00734, EC 2.6.1.1). Catalysed by aspartate aminotransferase: BAA13334_I01584.
2-Oxoglutarate => Succinyl-CoA. 2-Oxoglutarate + CoA + NAD+ <=> Succinyl-CoA + CO2 + NADH + H+ (R08549, EC 1.2.1.105). Catalysed by 2-oxoglutarate dehydrogenase E1 component: BAA13334_I00913; dihydrolipoyl dehydrogenase: BAA13334_I00923, BAA13334_I02174, BAA13334_II01340; 2-oxoglutarate dehydrogenase E2 component (dihydrolipoamide succinyltransferase): BAA13334_I00915.
2-Oxoadipate => Glutaryl-CoA. 2-Oxoadipate + CoA + NAD+ <=> Glutaryl-CoA + CO2 + NADH + H+ (R01933, EC 1.2.1.-). Catalysed by dihydrolipoyl dehydrogenase: BAA13334_I00923, BAA13334_I02174, BAA13334_II01340; 2-oxoglutarate dehydrogenase E2 component (dihydrolipoamide succinyltransferase): BAA13334_I00915.
Pyruvate => Acetyl-CoA. Pyruvate + CoA + NAD+ <=> Acetyl-CoA + CO2 + NADH + H+ (R00209, EC 1.2.1.104). Catalysed by pyruvate dehydrogenase E1 component subunit alpha: BAA13334_I02170; pyruvate dehydrogenase E1 component subunit beta: BAA13334_I02171; dihydrolipoyl dehydrogenase: BAA13334_I00923, BAA13334_I02174, BAA13334_II01340; pyruvate dehydrogenase E2 component (dihydrolipoyllysine-residue acetyltransferase): BAA13334_I02173, BAA13334_II00267.
3-Methyl-2-oxobutanoic acid => 2-Methylpropanoyl-CoA. 3-Methyl-2-oxobutanoic acid + CoA + NAD+ <=> 2-Methylpropanoyl-CoA + CO2 + NADH + H+ (R01210, EC 1.2.1.25). Catalysed by 2-oxoisovalerate dehydrogenase E1 component subunit alpha: BAA13334_II01347; 2-oxoisovalerate dehydrogenase E1 component subunit beta: BAA13334_II01344; dihydrolipoyl dehydrogenase: BAA13334_I00923, BAA13334_I02174, BAA13334_II01340; 2-oxoisovalerate dehydrogenase E2 component (dihydrolipoyl transacylase): BAA13334_II01343; 2-oxoisovalerate dehydrogenase E1 component: BAA13334_II00018, BAA13334_II00266.
2-Oxobutanoate <=> (S)-2-Aminobutanoate. (S)-2-Aminobutanoate + 2-Oxoglutarate <=> 2-Oxobutanoate + L-Glutamate (R10991, EC 2.6.1.42). Catalysed by branched-chain amino acid aminotransferase: BAA13334_II01133.
(S)-3-Methyl-2-oxopentanoic acid => (S)-2-Methylbutanoyl-CoA. (S)-3-Methyl-2-oxopentanoic acid + CoA + NAD+ <=> (S)-2-Methylbutanoyl-CoA + CO2 + NADH + H+ (R03171, EC 1.2.1.25). Catalysed by 2-oxoisovalerate dehydrogenase E1 component subunit alpha: BAA13334_II01347; 2-oxoisovalerate dehydrogenase E1 component subunit beta: BAA13334_II01344; dihydrolipoyl dehydrogenase: BAA13334_I00923, BAA13334_I02174, BAA13334_II01340; 2-oxoisovalerate dehydrogenase E2 component (dihydrolipoyl transacylase): BAA13334_II01343; 2-oxoisovalerate dehydrogenase E1 component: BAA13334_II00018, BAA13334_II00266.
Oxaloacetate <=> L-Aspartate. L-Aspartate + 2-Oxoglutarate <=> Oxaloacetate + L-Glutamate (R00355, EC 2.6.1.1). Catalysed by aspartate aminotransferase: BAA13334_I01584.
alpha-Isopropylmalate => (2R,3S)-3-Isopropylmalate. (2R,3S)-3-Isopropylmalate <=> alpha-Isopropylmalate (R10170, EC 4.2.1.33). Catalysed by 3-isopropylmalate/(R)-2-methylmalate dehydratase large subunit: BAA13334_I00942; 3-isopropylmalate/(R)-2-methylmalate dehydratase small subunit: BAA13334_II00797.
(2R,3S)-3-Isopropylmalate => 4-Methyl-2-oxopentanoate. (2R,3S)-3-Isopropylmalate + NAD+ <=> 4-Methyl-2-oxopentanoate + CO2 + NADH + H+ (R10052, EC 1.1.1.85). Catalysed by 3-isopropylmalate dehydrogenase: BAA13334_II00785.
4-Methyl-2-oxopentanoate <=> L-Leucine. L-Leucine + 2-Oxoglutarate <=> 4-Methyl-2-oxopentanoate + L-Glutamate (R01090, EC 2.6.1.42). Catalysed by branched-chain amino acid aminotransferase: BAA13334_II01133.
4-Methyl-2-oxopentanoate => 3-Methylbutanoyl-CoA. 4-Methyl-2-oxopentanoate + CoA + NAD+ <=> 3-Methylbutanoyl-CoA + CO2 + NADH + H+ (R01651, EC 1.2.1.25). Catalysed by 2-oxoisovalerate dehydrogenase E1 component subunit alpha: BAA13334_II01347; 2-oxoisovalerate dehydrogenase E1 component subunit beta: BAA13334_II01344; dihydrolipoyl dehydrogenase: BAA13334_I00923, BAA13334_I02174, BAA13334_II01340; 2-oxoisovalerate dehydrogenase E2 component (dihydrolipoyl transacylase): BAA13334_II01343; 2-oxoisovalerate dehydrogenase E1 component: BAA13334_II00018, BAA13334_II00266.
2-(2'-Methylthio)ethylmalic acid <=> 3-(2'-Methylthio)ethylmalic acid (R08620, EC 4.2.1.170). Catalysed by 3-isopropylmalate/(R)-2-methylmalate dehydratase large subunit: BAA13334_I00942.
Links 2-Oxo-5-methylthiopentanoic acid and Homomethionine. 2-Oxo-5-methylthiopentanoic acid + L-Amino acid <=> Homomethionine + 2-Oxo acid (R08622, EC 2.6.1.-). Catalysed by branched-chain amino acid aminotransferase: BAA13334_II01133.
2-(3'-Methylthio)propylmalic acid <=> 3-(3'-Methylthio)propylmalic acid (R08624, EC 4.2.1.170). Catalysed by 3-isopropylmalate/(R)-2-methylmalate dehydratase large subunit: BAA13334_I00942.
Links 2-Oxo-6-methylthiohexanoic acid and Dihomomethionine. 2-Oxo-6-methylthiohexanoic acid + L-Amino acid <=> Dihomomethionine + 2-Oxo acid (R08626, EC 2.6.1.-). Catalysed by branched-chain amino acid aminotransferase: BAA13334_II01133.
2-(4'-Methylthio)butylmalic acid <=> 3-(4'-Methylthio)butylmalic acid (R08628, EC 4.2.1.170). Catalysed by 3-isopropylmalate/(R)-2-methylmalate dehydratase large subunit: BAA13334_I00942.
2-(5'-Methylthio)pentylmalic acid <=> 3-(5'-Methylthio)pentylmalic acid (R08634, EC 4.2.1.170). Catalysed by 3-isopropylmalate/(R)-2-methylmalate dehydratase large subunit: BAA13334_I00942.
2-(6'-Methylthio)hexylmalic acid <=> 3-(6'-Methylthio)hexylmalic acid (R08641, EC 4.2.1.170). Catalysed by 3-isopropylmalate/(R)-2-methylmalate dehydratase large subunit: BAA13334_I00942.
2-(7'-Methylthio)heptylmalic acid <=> 3-(7'-Methylthio)heptylmalic acid (R08645, EC 4.2.1.170). Catalysed by 3-isopropylmalate/(R)-2-methylmalate dehydratase large subunit: BAA13334_I00942.

Name of this pathway: 2-Oxocarboxylic acid metabolism - Brucella abortus A13334
KEGG pathway baa01210
Class: Pathway map

2-Oxocarboxylic acids, also called 2-oxo acids and alpha-keto acids, are the most elementary set of metabolites that includes pyruvate (2-oxopropanoate), 2-oxobutanoate, oxaloacetate (2-oxosuccinate) and 2-oxoglutarate. This diagram illustrates the architecture of chain extension and modification reaction modules for 2-oxocarboxylic acids. The chain extension module RM001 is a tricarboxylic pathway where acetyl-CoA derived carbon is used to extend the chain length by one. The chain modification modules RM002 (including RM032) and RM033, together with a reductive amination step (RC00006 or RC00036), generate basic and branched-chain amino acids, respectively. The modification module RM030 is used in the biosynthesis of glucosinolates, a class of plant secondary metabolites, for conversion to oxime followed by addition of thio-glucose moiety. Furthermore, the chain extension from 2-oxoadipate to 2-oxosuberate is followed by coenzyme B biosynthesis in methonogenic archaea.

Modules complete in this genome
Valine/isoleucine biosynthesis, pyruvate => valine / 2-oxobutanoate => isoleucine (M00019)
Ornithine biosynthesis, glutamate => ornithine (M00028)
Citrate cycle, first carbon oxidation, oxaloacetate => 2-oxoglutarate (M00010)
Citrate cycle, second carbon oxidation, 2-oxoglutarate => oxaloacetate (M00011)
Leucine biosynthesis, 2-oxoisovalerate => 2-oxoisocaproate (M00432)
Pyruvate oxidation, pyruvate => acetyl-CoA (M00307)
